AGORA 1.03 Prevotella bryantii C21a: Fructose and mannose metabolism
Organism: Prevotella bryantii C21a
13 reactions and 18 genes.

- D-Fructose 1-phosphate <-> Dihydroxyacetone phosphate + D-Glyceraldehyde in the cytosol. D-Fructose 1-Phosphate D-Glyceraldehyde-3-Phosphate-Lyase (EC 4.1.2.13), encoded by g.208709.CDS.1555.
- L-Rhamnulose 1-phosphate <-> Dihydroxyacetone phosphate + (S)-lactaldehyde in the cytosol. Rhamnulose-1-phosphate aldolase (EC 4.1.2.19), encoded by g.208709.CDS.1828.
- ATP + D-Glyceraldehyde -> ADP + Glyceraldehyde 3-phosphate + H+ in the cytosol. Triokinase (EC 2.7.1.28), encoded by g.208709.CDS.2474.
- GDP-4-dehydro-6-deoxy-alpha-D-mannose(2-) + H+ + NADPH -> GDP-L-fucose(2-) + NADP+ in the cytosol. GDP-L-Fucose Synthase (EC 1.1.1.271), encoded by g.208709.CDS.2265.
- ATP + D-Mannose -> ADP + H+ + D-Mannose 6-phosphate in the cytosol. Hexokinase (D-Mannose:ATP) (EC 2.7.1.1, 2.7.1.7), no gene assigned.
- D-Mannose 6-phosphate <-> D-Fructose 6-phosphate in the cytosol. Mannose-6-Phosphate Isomerase (EC 5.3.1.8), encoded by g.208709.CDS.642 or g.208709.CDS.1343.
- D-Fructose 6-phosphate + UTP -> D-Fructose 1,6-bisphosphate + H+ + UDP in the cytosol. UTP:D-Fructose-6-Phosphate 1-Phosphotransferase, encoded by g.208709.CDS.287 or g.208709.CDS.184.
- D-Mannose 1-phosphate <-> D-Mannose 6-phosphate in the cytosol. Phosphomannomutase (EC 5.4.2.8), encoded by g.208709.CDS.772 or g.208709.CDS.2052.
- GDP + H+ + D-Mannose 1-phosphate -> GDP-alpha-D-mannose(2-) + phosphate in the cytosol. Mannose-1-Phosphate Guanylyltransferase (GDP) (EC 2.7.7.22), encoded by (g.208709.CDS.2516 or g.208709.CDS.1149) or (g.208709.CDS.2516 or g.208709.CDS.1149).
- L-Rhamnose <-> L-Rhamnulose in the cytosol. L-rhamnose isomerase (EC 5.3.1.14), encoded by g.208709.CDS.1912 or g.208709.CDS.1912.
- ATP + L-Rhamnulose -> ADP + H+ + L-Rhamnulose 1-phosphate in the cytosol. rhamnulokinase (EC 2.7.1.5), encoded by g.208709.CDS.1503.
- D-glucose <-> D-Fructose in the cytosol. xylose isomerase (EC 5.3.1.5), encoded by g.208709.CDS.586 or g.208709.CDS.386.
- ATP + D-Fructose -> ADP + D-Fructose 6-phosphate + H+ in the cytosol. Hexokinase (D-Fructose:ATP) (EC 2.7.1.1, 2.7.1.4), encoded by g.208709.CDS.21 or g.208709.CDS.1194.

Genes: g.208709.CDS.1555, g.208709.CDS.2265, g.208709.CDS.21, g.208709.CDS.1194, g.208709.CDS.2516, g.208709.CDS.1149, g.208709.CDS.642, g.208709.CDS.1343, g.208709.CDS.772, g.208709.CDS.2052, g.208709.CDS.1912, g.208709.CDS.1503, g.208709.CDS.1828, g.208709.CDS.2474, g.208709.CDS.586, g.208709.CDS.386, g.208709.CDS.287, g.208709.CDS.184